One subsystem of The Consensus Genome-Scale Metabolic Model of Yeast (hongzhonglu/digital_cell_course), a genome-scale metabolic model of Saccharomyces cerevisiae S288C: 11 reactions and 8 genes.

reaction | equation | compartment | EC | gene rule | PMID
4-amino-4-deoxychorismate synthase | chorismate + L-glutamine → 4-amino-4-deoxychorismate + L-glutamate | cytoplasm | 2.6.1.85 | ABZ1 [YNR033W] | -
4-aminobenzoate synthase | 4-amino-4-deoxychorismate → 4-aminobenzoate + H+ + pyruvate | cytoplasm | 4.1.3.38 | ABZ2 [YMR289W] | -
dihydrofolate synthase | 7,8-dihydropteroate + ATP + L-glutamate → ADP + dihydrofolic acid + H+ + phosphate | cytoplasm | 6.3.2.12 | FOL3 [YMR113W] | 11731153
dihydrofolate reductase | dihydrofolic acid + H+ + NADPH → NADP(+) + THF | cytoplasm | 1.5.1.3 | DFR1 [YOR236W] | -
dihydrofolate reductase | dihydrofolic acid + H+ + NADPH → NADP(+) + THF | mitochondrion | 1.5.1.3 | DFR1 [YOR236W] | -
dihydroneopterin aldolase | 7,8-dihydroneopterin → 2-amino-6-(hydroxymethyl)-7,8-dihydropteridin-4-ol + glycolaldehyde | mitochondrion | 2.5.1.15, 2.7.6.3, 4.1.2.25 | FOL1 [YNL256W] | -
dihydropteroate synthase | 2-amino-6-(hydroxymethyl)-7,8-dihydropteridin-4-ol + 4-aminobenzoate → 7,8-dihydropteroate + H2O | mitochondrion | 2.5.1.15, 2.7.6.3, 4.1.2.25 | FOL1 [YNL256W] | -
GTP cyclohydrolase I | GTP + H2O → 7,8-dihydroneopterin 3'-triphosphate + formate + H+ | cytoplasm | 3.5.4.16 | FOL2 [YGR267C] | -
alkaline phosphatase (dihydroneopterin) | 7,8-dihydroneopterin 3'-triphosphate + 3 H2O → 7,8-dihydroneopterin + 2 H+ + 3 phosphate | cytoplasm | 3.1.3.1, 3.1.3.54, 3.1.7.6 | PHO8 [YDR481C] | -
dihydroneopterin triphosphate pyrophosphatase | 7,8-dihydroneopterin 3'-triphosphate + H2O → 7,8-dihydroneopterin 3'-phosphate + diphosphate + H+ | cytoplasm | - | - | -
dihydroneopterin monophosphate dephosphorylase | 7,8-dihydroneopterin 3'-phosphate + H2O → 7,8-dihydroneopterin + phosphate | cytoplasm | 3.6.-.- | GET3 [YDL100C] | -

Genes: ABZ1, ABZ2, PHO8, DFR1, FOL3, FOL1, GET3, FOL2

Subsystem: Folate biosynthesis